Urea cycle in Anaerostipes nov ERR2221209
Subsystem of AGORA2 Anaerostipes nov ERR2221209, a genome-scale metabolic model of Anaerostipes nov ERR2221209, version 2.01. It holds 4 reactions and 3 genes.

- Acetyl-CoA + L-glutamate → N-acetyl-L-glutamate(2-) + CoA + H+ in the cytosol. N-acetylglutamate synthase (EC 2.3.1.1), encoded by ERR2221209.contigs.RAST.CDS.1333.
- 2-acetamido-5-oxopentanoate + NADP+ + phosphate ⇌ N-acetyl-L-gamma-glutamyl phosphate(3-) + H+ + NADPH in the cytosol. N-acetyl-g-glutamyl-phosphate reductase (EC 1.2.1.38), encoded by ERR2221209.contigs.RAST.CDS.1332.
- L-Glutamate 5-semialdehyde → 1-Pyrroline-5-carboxylate + H2O + H+ in the cytosol. L-Glutamate 5-Semialdehyde Dehydratase (Spontaneous), no gene assigned.
- Carbamoyl phosphate + Ornithine ⇌ L-citrulline + H+ + phosphate in the cytosol. ornithine carbamoyltransferase (EC 2.1.3.3), encoded by ERR2221209.contigs.RAST.CDS.3349.